Folate biosynthesis in an organism or community that the file does not name
Subsystem of SRR9220585.asm1 (Gibbons-Lab/2021_microbiome_course_data), a genome-scale metabolic model of an organism or community that the file does not name. It holds 6 reactions and 11 genes.
The model file names no subsystems; reactions are grouped by the subsystem or pathway that their identifiers have in BiGG, VMH, KEGG or MetaCyc, so a group may be only a fragment of its pathway.

- 4-aminobenzoate-glutamate + H2O + H+ <-> 4-Aminobenzoate + D-Glutamate in the cytosol. DACL, encoded by k141_870_6.
- 2 Amino 4 hydroxy 6 hydroxymethyl 7 8 dihydropteridine + 4-Aminobenzoate -> Dihydropteroate + H2O in the cytosol. Dihydropteroate synthase, encoded by k141_1505_9 or k141_1577_6 or k141_1792_164.
- Folate + H+ + NADH -> 7,8-Dihydrofolate + NAD+ in the cytosol. Dihydrofolate:NAD+ oxidoreductase (EC 1.5.1.3), encoded by k141_1726_175 or k141_2064_3 or k141_528_218.
- Dihydroneopterin -> 2 Amino 4 hydroxy 6 hydroxymethyl 7 8 dihydropteridine + Glycolaldehyde in the cytosol. Dihydroneopterin aldolase, encoded by k141_1110_117 or k141_1792_50 or k141_1957_11 or k141_2026_5.
- Folate + 2 H+ + 2 NADH -> 2 NAD+ + 5,6,7,8-Tetrahydrofolate in the cytosol. 5,6,7,8-Tetrahydrofolate:NAD+ oxidoreductase (EC 1.5.1.3), encoded by k141_1726_175 or k141_2064_3 or k141_528_218.
- Folate + 2 H+ + 2 NADPH -> 2 NADP+ + 5,6,7,8-Tetrahydrofolate in the cytosol. 5,6,7,8-Tetrahydrofolate:NADP+ oxidoreductase (EC 1.5.1.3), encoded by k141_1726_175 or k141_2064_3 or k141_528_218.

Genes: k141_870_6, k141_1726_175, k141_2064_3, k141_528_218, k141_1110_117, k141_1792_50, k141_1957_11, k141_2026_5, k141_1505_9, k141_1577_6, k141_1792_164